Pathway: Biosynthesis of secondary metabolites - Stieleria neptunia (part 1 of 3)
KEGG pathway snep01110
Organism: Stieleria neptunia (Prokaryotes > Bacteria > Planctomycetota > Stieleria)
Projected from a reference pathway through KEGG orthologs, so not all of it need apply to this organism.
Class: Pathway map

Heme biosynthesis, plants and bacteria, glutamate => heme (module M00121, complete in this genome):
Step 1: L-Glutamate <=> L-Glutamyl-tRNA(Glu). tRNA(Glu) + L-Glutamate + ATP <=> L-Glutamyl-tRNA(Glu) + Diphosphate + AMP (R05578, EC 6.1.1.17). Catalysed by glutamyl-tRNA synthetase: gltX_1 (Enr13x_34990), gltX_2 (Enr13x_77920).
Step 2: L-Glutamyl-tRNA(Glu) <=> (S)-4-Amino-5-oxopentanoate. L-Glutamyl-tRNA(Glu) + NADPH + H+ <=> (S)-4-Amino-5-oxopentanoate + tRNA(Glu) + NADP+ (R04109, EC 1.2.1.70). Catalysed by glutamyl-tRNA reductase: hemA (Enr13x_79000).
Step 3: (S)-4-Amino-5-oxopentanoate <=> 5-Aminolevulinate. 5-Aminolevulinate <=> (S)-4-Amino-5-oxopentanoate (R02272, EC 5.4.3.8). Catalysed by glutamate-1-semialdehyde 2,1-aminomutase: hemL (Enr13x_31300), kat (Enr13x_38720).
Step 4: 5-Aminolevulinate <=> Porphobilinogen. 2 5-Aminolevulinate <=> Porphobilinogen + 2 H2O (R00036, EC 4.2.1.24). Catalysed by porphobilinogen synthase: hemB (Enr13x_27500).
Step 5: Porphobilinogen <=> Hydroxymethylbilane. 4 Porphobilinogen + H2O <=> Hydroxymethylbilane + 4 Ammonia (R00084, EC 2.5.1.61). Catalysed by hydroxymethylbilane synthase: hemC (Enr13x_50610).
Step 6: Hydroxymethylbilane <=> Uroporphyrinogen III. Hydroxymethylbilane <=> Uroporphyrinogen III + H2O (R03165, EC 4.2.1.75). Catalysed by uroporphyrinogen III methyltransferase / synthase: nasF (Enr13x_00130).
Step 7: Uroporphyrinogen III <=> Coproporphyrinogen III. Uroporphyrinogen III <=> Coproporphyrinogen III + 4 CO2 (R03197, EC 4.1.1.37). Catalysed by uroporphyrinogen decarboxylase: hemE (Enr13x_51020).
Step 8: Coproporphyrinogen III <=> Protoporphyrinogen IX. Coproporphyrinogen III + 2 S-Adenosyl-L-methionine <=> Protoporphyrinogen IX + 2 CO2 + 2 L-Methionine + 2 5'-Deoxyadenosine (R06895, EC 1.3.98.3). Catalysed by oxygen-independent coproporphyrinogen III oxidase: hemN_2 (Enr13x_43630).
Step 9: Protoporphyrinogen IX <=> Protoporphyrin. Protoporphyrinogen IX + 3 Oxygen <=> Protoporphyrin + 3 Hydrogen peroxide (R03222, EC 1.3.3.4). Catalysed by protoporphyrinogen/coproporphyrinogen III oxidase: hemY_1 (Enr13x_22830), hemY_2 (Enr13x_57900), hemY_3 (Enr13x_69670). Alternatively: Protoporphyrinogen IX + 3 Quinone <=> Protoporphyrin + 3 Hydroquinone (R09489, EC 1.3.5.3). Catalysed by menaquinone-dependent protoporphyrinogen oxidase: hemG (Enr13x_41870).
Step 10: Protoporphyrin <=> Heme. Protoporphyrin + Fe2+ <=> Heme + 2 H+ (R00310, EC 4.98.1.1). Catalysed by protoporphyrin/coproporphyrin ferrochelatase: hemH (Enr13x_78100).

Valine/isoleucine biosynthesis, pyruvate => valine / 2-oxobutanoate => isoleucine (module M00019, complete in this genome):
Step 1: Pyruvate <=> (S)-2-Acetolactate. (S)-2-Acetolactate + CO2 <=> 2 Pyruvate (R00226, EC 2.2.1.6). Catalysed by acetolactate synthase I/II/III large subunit: ilvG (Enr13x_10500); acetolactate synthase I/III small subunit: ilvH (Enr13x_63310).
Step 2: (S)-2-Acetolactate <=> 3-Hydroxy-3-methyl-2-oxobutanoic acid (R05071, EC 1.1.1.86). Catalysed by ketol-acid reductoisomerase: ilvC (Enr13x_63300).
Step 3: 3-Hydroxy-3-methyl-2-oxobutanoic acid <=> (R)-2,3-Dihydroxy-3-methylbutanoate. (R)-2,3-Dihydroxy-3-methylbutanoate + NADP+ <=> 3-Hydroxy-3-methyl-2-oxobutanoic acid + NADPH + H+ (R04440, EC 1.1.1.86). Catalysed by ketol-acid reductoisomerase: ilvC.
* Alternative to steps 2-3: (S)-2-Acetolactate => (R)-2,3-Dihydroxy-3-methylbutanoate. (R)-2,3-Dihydroxy-3-methylbutanoate + NADP+ <=> (S)-2-Acetolactate + NADPH + H+ (R04439, EC 1.1.1.86). Catalysed by ketol-acid reductoisomerase: ilvC.
Step 4: (R)-2,3-Dihydroxy-3-methylbutanoate <=> 3-Methyl-2-oxobutanoic acid. (R)-2,3-Dihydroxy-3-methylbutanoate <=> 3-Methyl-2-oxobutanoic acid + H2O (R04441, EC 4.2.1.9). Catalysed by dihydroxy-acid dehydratase: ilvD (Enr13x_42120).
Step 5: 3-Methyl-2-oxobutanoic acid <=> L-Valine. L-Valine + 2-Oxoglutarate <=> 3-Methyl-2-oxobutanoic acid + L-Glutamate (R01214, EC 2.6.1.42). Catalysed by branched-chain amino acid aminotransferase: ilvE (Enr13x_48390).
Step 6: New starting compound: 2-Oxobutanoate <=> (S)-2-Aceto-2-hydroxybutanoate. Pyruvate + 2-Oxobutanoate <=> (S)-2-Aceto-2-hydroxybutanoate + CO2 (R08648, EC 2.2.1.6). Catalysed by acetolactate synthase I/II/III large subunit: ilvG; acetolactate synthase I/III small subunit: ilvH.
Step 7: (S)-2-Aceto-2-hydroxybutanoate <=> (R)-3-Hydroxy-3-methyl-2-oxopentanoate (R05069, EC 1.1.1.86). Catalysed by ketol-acid reductoisomerase: ilvC.
Step 8: (R)-3-Hydroxy-3-methyl-2-oxopentanoate <=> (R)-2,3-Dihydroxy-3-methylpentanoate. (R)-2,3-Dihydroxy-3-methylpentanoate + NADP+ <=> (R)-3-Hydroxy-3-methyl-2-oxopentanoate + NADPH + H+ (R05068, EC 1.1.1.86). Catalysed by ketol-acid reductoisomerase: ilvC.
Step 9: (R)-2,3-Dihydroxy-3-methylpentanoate <=> (S)-3-Methyl-2-oxopentanoic acid. (R)-2,3-Dihydroxy-3-methylpentanoate <=> (S)-3-Methyl-2-oxopentanoic acid + H2O (R05070, EC 4.2.1.9). Catalysed by dihydroxy-acid dehydratase: ilvD.
Step 10: (S)-3-Methyl-2-oxopentanoic acid <=> L-Isoleucine. L-Isoleucine + 2-Oxoglutarate <=> (S)-3-Methyl-2-oxopentanoic acid + L-Glutamate (R02199, EC 2.6.1.42). Catalysed by branched-chain amino acid aminotransferase: ilvE.

Histidine biosynthesis, PRPP => histidine (module M00026, complete in this genome):
Step 1: 5-Phospho-alpha-D-ribose 1-diphosphate <=> 1-(5-Phospho-D-ribosyl)-ATP. 1-(5-Phospho-D-ribosyl)-ATP + Diphosphate <=> ATP + 5-Phospho-alpha-D-ribose 1-diphosphate (R01071, EC 2.4.2.17). Catalysed by ATP phosphoribosyltransferase: hisG (Enr13x_60840).
Step 2: 1-(5-Phospho-D-ribosyl)-ATP <=> Phosphoribosyl-AMP. 1-(5-Phospho-D-ribosyl)-ATP + H2O <=> Phosphoribosyl-AMP + Diphosphate (R04035, EC 3.6.1.31). Catalysed by phosphoribosyl-ATP pyrophosphohydrolase: hisE (Enr13x_60850).
Step 3: Phosphoribosyl-AMP <=> 5-(5-Phospho-D-ribosylaminoformimino)-1-(5-phosphoribosyl)-imidazole-4-carboxamide. Phosphoribosyl-AMP + H2O <=> 5-(5-Phospho-D-ribosylaminoformimino)-1-(5-phosphoribosyl)-imidazole-4-carboxamide (R04037, EC 3.5.4.19). Catalysed by phosphoribosyl-AMP cyclohydrolase: Enr13x_13300.
Step 4: 5-(5-Phospho-D-ribosylaminoformimino)-1-(5-phosphoribosyl)-imidazole-4-carboxamide <=> N-(5'-Phospho-D-1'-ribulosylformimino)-5-amino-1-(5''-phospho-D-ribosyl)-4-imidazolecarboxamide (R04640, EC 5.3.1.16). Catalysed by phosphoribosylformimino-5-aminoimidazole carboxamide ribotide isomerase: hisA (Enr13x_31640), Enr13x_48230.
Step 5: N-(5'-Phospho-D-1'-ribulosylformimino)-5-amino-1-(5''-phospho-D-ribosyl)-4-imidazolecarboxamide <=> D-erythro-1-(Imidazol-4-yl)glycerol 3-phosphate. N-(5'-Phospho-D-1'-ribulosylformimino)-5-amino-1-(5''-phospho-D-ribosyl)-4-imidazolecarboxamide + L-Glutamine <=> D-erythro-1-(Imidazol-4-yl)glycerol 3-phosphate + 1-(5'-Phosphoribosyl)-5-amino-4-imidazolecarboxamide + L-Glutamate (R04558, EC 4.3.2.10). Catalysed by imidazole glycerol-phosphate synthase subunit HisF: hisF (Enr13x_27580); imidazole glycerol-phosphate synthase subunit HisH: hisH1 (Enr13x_60860).
Step 6: D-erythro-1-(Imidazol-4-yl)glycerol 3-phosphate <=> 3-(Imidazol-4-yl)-2-oxopropyl phosphate. D-erythro-1-(Imidazol-4-yl)glycerol 3-phosphate <=> 3-(Imidazol-4-yl)-2-oxopropyl phosphate + H2O (R03457, EC 4.2.1.19). Catalysed by imidazoleglycerol-phosphate dehydratase: hisB (Enr13x_68160).
Step 7: 3-(Imidazol-4-yl)-2-oxopropyl phosphate <=> L-Histidinol phosphate. L-Histidinol phosphate + 2-Oxoglutarate <=> 3-(Imidazol-4-yl)-2-oxopropyl phosphate + L-Glutamate (R03243, EC 2.6.1.9). Catalysed by histidinol-phosphate aminotransferase: hisC (Enr13x_68130).
Step 8: L-Histidinol phosphate <=> L-Histidinol. L-Histidinol phosphate + H2O <=> L-Histidinol + Orthophosphate (R03013, EC 3.1.3.15). Catalysed by histidinol-phosphatase (PHP family): hisK (Enr13x_56430); histidinol-phosphatase: hisN (Enr13x_68010).
Step 9: L-Histidinol <=> L-Histidinal. L-Histidinol + NAD+ <=> L-Histidinal + NADH + H+ (R03012, EC 1.1.1.23). Catalysed by histidinol dehydrogenase: hisD (Enr13x_68120).
Step 10: L-Histidinal <=> L-Histidine. L-Histidinal + H2O + NAD+ <=> L-Histidine + NADH + H+ (R01163, EC 1.1.1.23). Catalysed by histidinol dehydrogenase: hisD.

Lysine biosynthesis, DAP aminotransferase pathway, aspartate => lysine (module M00527, complete in this genome):
Step 1: L-Aspartate <=> 4-Phospho-L-aspartate. ATP + L-Aspartate <=> ADP + 4-Phospho-L-aspartate (R00480, EC 2.7.2.4). Catalysed by aspartate kinase: lysC (Enr13x_56270).
Step 2: 4-Phospho-L-aspartate <=> L-Aspartate 4-semialdehyde. L-Aspartate 4-semialdehyde + Orthophosphate + NADP+ <=> 4-Phospho-L-aspartate + NADPH + H+ (R02291, EC 1.2.1.11). Catalysed by aspartate-semialdehyde dehydrogenase: asd (Enr13x_66980).
Step 3: L-Aspartate 4-semialdehyde <=> (2S,4S)-4-Hydroxy-2,3,4,5-tetrahydrodipicolinate. L-Aspartate 4-semialdehyde + Pyruvate <=> (2S,4S)-4-Hydroxy-2,3,4,5-tetrahydrodipicolinate + H2O (R10147, EC 4.3.3.7). Catalysed by 4-hydroxy-tetrahydrodipicolinate synthase: yagE (Enr13x_17880), araD (Enr13x_21990), dapA_3 (Enr13x_45810), dapA_4 (Enr13x_60580).
Step 4: (2S,4S)-4-Hydroxy-2,3,4,5-tetrahydrodipicolinate <=> 2,3,4,5-Tetrahydrodipicolinate. 2,3,4,5-Tetrahydrodipicolinate + NAD+ + H2O <=> (2S,4S)-4-Hydroxy-2,3,4,5-tetrahydrodipicolinate + NADH + H+ (R04198, EC 1.17.1.8). Catalysed by 4-hydroxy-tetrahydrodipicolinate reductase: dapB (Enr13x_68030). Alternatively: 2,3,4,5-Tetrahydrodipicolinate + NADP+ + H2O <=> (2S,4S)-4-Hydroxy-2,3,4,5-tetrahydrodipicolinate + NADPH + H+ (R04199, EC 1.17.1.8). Catalysed by 4-hydroxy-tetrahydrodipicolinate reductase: dapB.
Step 5: 2,3,4,5-Tetrahydrodipicolinate <=> LL-2,6-Diaminoheptanedioate. LL-2,6-Diaminoheptanedioate + 2-Oxoglutarate <=> 2,3,4,5-Tetrahydrodipicolinate + L-Glutamate + H2O (R07613, EC 2.6.1.83). Catalysed by LL-diaminopimelate aminotransferase: dapL (Enr13x_15520).
Step 6: LL-2,6-Diaminoheptanedioate <=> meso-2,6-Diaminoheptanedioate (R02735, EC 5.1.1.7). Catalysed by diaminopimelate epimerase: dapF (Enr13x_60510).
Step 7: meso-2,6-Diaminoheptanedioate <=> L-Lysine. meso-2,6-Diaminoheptanedioate <=> L-Lysine + CO2 (R00451, EC 4.1.1.20). Catalysed by diaminopimelate decarboxylase: btrK (Enr13x_38750), lysA (Enr13x_44570).

Tryptophan biosynthesis, chorismate => tryptophan (module M00023, complete in this genome):
Step 1: Chorismate <=> Anthranilate. Chorismate + Ammonia <=> Anthranilate + Pyruvate + H2O (R00985, EC 4.1.3.27). Catalysed by anthranilate synthase component I: trpE (Enr13x_75930); anthranilate synthase component II: trpG (Enr13x_48250), pabA (Enr13x_63670). Alternatively: Chorismate + L-Glutamine <=> Anthranilate + Pyruvate + L-Glutamate (R00986, EC 4.1.3.27). Catalysed by anthranilate synthase component I: trpE; anthranilate synthase component II: trpG, pabA.
Step 2: Anthranilate <=> N-(5-Phospho-D-ribosyl)anthranilate. N-(5-Phospho-D-ribosyl)anthranilate + Diphosphate <=> Anthranilate + 5-Phospho-alpha-D-ribose 1-diphosphate (R01073, EC 2.4.2.18). Catalysed by anthranilate phosphoribosyltransferase: trpD (Enr13x_34960).
Step 3: N-(5-Phospho-D-ribosyl)anthranilate <=> 1-(2-Carboxyphenylamino)-1-deoxy-D-ribulose 5-phosphate (R03509, EC 5.3.1.24). Catalysed by phosphoribosylanthranilate isomerase: trpF (Enr13x_32280).
Step 4: 1-(2-Carboxyphenylamino)-1-deoxy-D-ribulose 5-phosphate <=> Indoleglycerol phosphate. 1-(2-Carboxyphenylamino)-1-deoxy-D-ribulose 5-phosphate <=> Indoleglycerol phosphate + CO2 + H2O (R03508, EC 4.1.1.48). Catalysed by indole-3-glycerol phosphate synthase: trpC (Enr13x_27600).
Step 5: Indoleglycerol phosphate <=> L-Tryptophan. L-Serine + Indoleglycerol phosphate <=> L-Tryptophan + D-Glyceraldehyde 3-phosphate + H2O (R02722, EC 4.2.1.20). Catalysed by tryptophan synthase alpha chain: trpA (Enr13x_35280); tryptophan synthase beta chain: trpB (Enr13x_65710).

Lycopene biosynthesis, geranylgeranyl-PP => lycopene (module M00097, complete in this genome):
Step 1: Geranylgeranyl diphosphate <=> Prephytoene diphosphate. 2 Geranylgeranyl diphosphate <=> Diphosphate + Prephytoene diphosphate (R02065, EC 2.5.1.32). Catalysed by 15-cis-phytoene synthase: crtB_2 (Enr13x_68430).
Step 2: Prephytoene diphosphate <=> 15-cis-Phytoene. Prephytoene diphosphate <=> Diphosphate + 15-cis-Phytoene (R04218, EC 2.5.1.32). Catalysed by 15-cis-phytoene synthase: crtB_2.
Step 3: 15-cis-Phytoene <=> 15,9'-dicis-Phytofluene. Reaction R09653. No gene is listed for this step.
Step 4: 15,9'-dicis-Phytofluene <=> 9,15,9'-tricis-zeta-Carotene. Reaction R09654. No gene is listed for this step.
Step 5: 9,15,9'-tricis-zeta-Carotene <=> 9,9'-dicis-zeta-Carotene. Reaction R09655. No gene is listed for this step.
Step 6: 9,9'-dicis-zeta-Carotene <=> 7,9,9'-tricis-Neurosporene. Reaction R09656. No gene is listed for this step.
Step 7: 7,9,9'-tricis-Neurosporene <=> 7,9,7',9'-tetracis-Lycopene. Reaction R09658. No gene is listed for this step.
Step 8: 7,9,7',9'-tetracis-Lycopene <=> Lycopene. Reaction R07512. No gene is listed for this step.
Step 9: From the product of step 2: 15-cis-Phytoene <=> all-trans-Phytofluene. 15-cis-Phytoene + Acceptor <=> all-trans-Phytofluene + Reduced acceptor (R09692, EC 1.3.99.28, 1.3.99.29, 1.3.99.31). Catalysed by phytoene desaturase: carC (Enr13x_31840).
Step 10: all-trans-Phytofluene <=> all-trans-zeta-Carotene. all-trans-Phytofluene + Acceptor <=> all-trans-zeta-Carotene + Reduced acceptor (R04787, EC 1.3.99.28, 1.3.99.29, 1.3.99.31). Catalysed by phytoene desaturase: carC.
Step 11: all-trans-zeta-Carotene <=> all-trans-Neurosporene. all-trans-zeta-Carotene + Reduced acceptor + Oxygen <=> all-trans-Neurosporene + 2 H2O + Acceptor (R04798, EC 1.3.99.26, 1.3.99.28, 1.3.99.31). Catalysed by phytoene desaturase: carC.
Step 12: all-trans-Neurosporene <=> Lycopene. all-trans-Neurosporene + Reduced acceptor + Oxygen <=> Lycopene + Acceptor + 2 H2O (R04800, EC 1.3.99.26, 1.3.99.31). Catalysed by phytoene desaturase: carC.

Leucine biosynthesis, 2-oxoisovalerate => 2-oxoisocaproate (module M00432, complete in this genome):
Step 1: 3-Methyl-2-oxobutanoic acid + Acetyl-CoA <=> alpha-Isopropylmalate. alpha-Isopropylmalate + CoA <=> Acetyl-CoA + 3-Methyl-2-oxobutanoic acid + H2O (R01213, EC 2.3.3.13). Catalysed by 2-isopropylmalate synthase: leuA_1 (Enr13x_31550), leuA_2 (Enr13x_66930).
Step 2: alpha-Isopropylmalate <=> (2R,3S)-3-Isopropylmalate. alpha-Isopropylmalate <=> 2-Isopropylmaleate + H2O (R03968, EC 4.2.1.33). Catalysed by 3-isopropylmalate/(R)-2-methylmalate dehydratase large subunit: leuC (Enr13x_36360); 3-isopropylmalate/(R)-2-methylmalate dehydratase small subunit: leuD1 (Enr13x_36370). Then: (2R,3S)-3-Isopropylmalate <=> 2-Isopropylmaleate + H2O (R04001, EC 4.2.1.33). Catalysed by 3-isopropylmalate/(R)-2-methylmalate dehydratase large subunit: leuC; 3-isopropylmalate/(R)-2-methylmalate dehydratase small subunit: leuD1.
Step 3: (2R,3S)-3-Isopropylmalate => 4-Methyl-2-oxopentanoate. (2R,3S)-3-Isopropylmalate + NAD+ <=> (2S)-2-Isopropyl-3-oxosuccinate + NADH + H+ (R04426, EC 1.1.1.85). Catalysed by 3-isopropylmalate dehydrogenase: leuB (Enr13x_30260), hicd (Enr13x_47610). Then: 4-Methyl-2-oxopentanoate + CO2 <=> (2S)-2-Isopropyl-3-oxosuccinate (R01652). Non-enzymatic.

Phenylalanine biosynthesis, chorismate => phenylpyruvate => phenylalanine (module M00024, complete in this genome):
Step 1: Chorismate <=> Prephenate (R01715, EC 5.4.99.5). Catalysed by chorismate mutase: aroH (Enr13x_34870); chorismate mutase / prephenate dehydratase: pheA (Enr13x_65070).
Step 2: Prephenate <=> Phenylpyruvate. Prephenate <=> Phenylpyruvate + H2O + CO2 (R01373, EC 4.2.1.51). Catalysed by chorismate mutase / prephenate dehydratase: pheA.
Step 3: Phenylpyruvate <=> L-Phenylalanine. L-Phenylalanine + 2-Oxoglutarate <=> Phenylpyruvate + L-Glutamate (R00694, EC 2.6.1.57, 2.6.1.9). Catalysed by histidinol-phosphate aminotransferase: hisC; aromatic-amino-acid transaminase: aspC_3 (Enr13x_78130).

Cysteine biosynthesis, serine => cysteine (module M00021, complete in this genome):
Step 1: L-Serine <=> O-Acetyl-L-serine. L-Serine + Acetyl-CoA <=> O-Acetyl-L-serine + CoA (R00586, EC 2.3.1.30). Catalysed by serine O-acetyltransferase: cysE (Enr13x_13690).
Step 2: O-Acetyl-L-serine + Hydrogen sulfide <=> L-Cysteine. O-Acetyl-L-serine + Hydrogen sulfide <=> L-Cysteine + Acetate (R00897, EC 2.5.1.47). Catalysed by cysteine synthase: cysK1 (Enr13x_40250).

Riboflavin biosynthesis, plants and bacteria, GTP => riboflavin/FMN/FAD (module M00125, partly present):
Step 1: GTP <=> 2,5-Diamino-6-(5-phospho-D-ribosylamino)pyrimidin-4(3H)-one. GTP + 4 H2O <=> Formate + 2,5-Diamino-6-(5-phospho-D-ribosylamino)pyrimidin-4(3H)-one + 2 Orthophosphate (R00425, EC 3.5.4.25). Catalysed by 3,4-dihydroxy 2-butanone 4-phosphate synthase / GTP cyclohydrolase II: ribBA (Enr13x_78840).
Step 2: 2,5-Diamino-6-(5-phospho-D-ribosylamino)pyrimidin-4(3H)-one <=> 5-Amino-6-(5'-phosphoribosylamino)uracil. 2,5-Diamino-6-(5-phospho-D-ribosylamino)pyrimidin-4(3H)-one + H2O <=> 5-Amino-6-(5'-phosphoribosylamino)uracil + Ammonia (R03459, EC 3.5.4.26). Catalysed by diaminohydroxyphosphoribosylaminopyrimidine deaminase / 5-amino-6-(5-phosphoribosylamino)uracil reductase: ribD (Enr13x_13760).
Step 3: 5-Amino-6-(5'-phosphoribosylamino)uracil <=> 5-Amino-6-(5'-phospho-D-ribitylamino)uracil. 5-Amino-6-(5'-phospho-D-ribitylamino)uracil + NADP+ <=> 5-Amino-6-(5'-phosphoribosylamino)uracil + NADPH + H+ (R03458, EC 1.1.1.193). Catalysed by diaminohydroxyphosphoribosylaminopyrimidine deaminase / 5-amino-6-(5-phosphoribosylamino)uracil reductase: ribD.
Step 4: 5-Amino-6-(5'-phospho-D-ribitylamino)uracil <=> 5-Amino-6-(1-D-ribitylamino)uracil. Reaction R07280. No gene is listed for this step.
Step 5: New starting compound: D-Ribulose 5-phosphate <=> L-3,4-Dihydroxybutan-2-one 4-phosphate. D-Ribulose 5-phosphate <=> L-3,4-Dihydroxybutan-2-one 4-phosphate + Formate (R07281, EC 4.1.99.12). Catalysed by 3,4-dihydroxy 2-butanone 4-phosphate synthase / GTP cyclohydrolase II: ribBA.
Step 6: 5-Amino-6-(1-D-ribitylamino)uracil + L-3,4-Dihydroxybutan-2-one 4-phosphate <=> 6,7-Dimethyl-8-(D-ribityl)lumazine. 5-Amino-6-(1-D-ribitylamino)uracil + L-3,4-Dihydroxybutan-2-one 4-phosphate <=> 6,7-Dimethyl-8-(D-ribityl)lumazine + 2 H2O + Orthophosphate (R04457, EC 2.5.1.78). Catalysed by 6,7-dimethyl-8-ribityllumazine synthase: ribH (Enr13x_33560).
Step 7: 6,7-Dimethyl-8-(D-ribityl)lumazine <=> Riboflavin. 2 6,7-Dimethyl-8-(D-ribityl)lumazine <=> Riboflavin + 5-Amino-6-(1-D-ribitylamino)uracil (R00066, EC 2.5.1.9). Catalysed by riboflavin synthase: ribE (Enr13x_40500).
Step 8: Riboflavin <=> FMN. ATP + Riboflavin <=> ADP + FMN (R00549, EC 2.7.1.26). Catalysed by riboflavin kinase / FMN adenylyltransferase: ribF (Enr13x_67310).
Step 9: FMN <=> FAD. ATP + FMN <=> Diphosphate + FAD (R00161, EC 2.7.7.2). Catalysed by riboflavin kinase / FMN adenylyltransferase: ribF.

C5 isoprenoid biosynthesis, non-mevalonate pathway (module M00096, partly present):
Step 1: D-Glyceraldehyde 3-phosphate + Pyruvate <=> 1-Deoxy-D-xylulose 5-phosphate. Pyruvate + D-Glyceraldehyde 3-phosphate <=> 1-Deoxy-D-xylulose 5-phosphate + CO2 (R05636, EC 2.2.1.7). Catalysed by 1-deoxy-D-xylulose-5-phosphate synthase: dxs (Enr13x_22580).
Step 2: 1-Deoxy-D-xylulose 5-phosphate <=> 2-C-Methyl-D-erythritol 4-phosphate. 2-C-Methyl-D-erythritol 4-phosphate + NADP+ <=> 1-Deoxy-D-xylulose 5-phosphate + NADPH + H+ (R05688, EC 1.1.1.267). Catalysed by 1-deoxy-D-xylulose-5-phosphate reductoisomerase: dxr (Enr13x_29590).
Step 3: 2-C-Methyl-D-erythritol 4-phosphate <=> 4-(Cytidine 5'-diphospho)-2-C-methyl-D-erythritol. 2-C-Methyl-D-erythritol 4-phosphate + CTP <=> 4-(Cytidine 5'-diphospho)-2-C-methyl-D-erythritol + Diphosphate (R05633, EC 2.7.7.60). Catalysed by 2-C-methyl-D-erythritol 4-phosphate cytidylyltransferase: ispD (Enr13x_50480).
Step 4: 4-(Cytidine 5'-diphospho)-2-C-methyl-D-erythritol <=> 2-Phospho-4-(cytidine 5'-diphospho)-2-C-methyl-D-erythritol. 4-(Cytidine 5'-diphospho)-2-C-methyl-D-erythritol + ATP <=> 2-Phospho-4-(cytidine 5'-diphospho)-2-C-methyl-D-erythritol + ADP (R05634, EC 2.7.1.148). Catalysed by 4-diphosphocytidyl-2-C-methyl-D-erythritol kinase: ispE (Enr13x_00490).
Step 5: 2-Phospho-4-(cytidine 5'-diphospho)-2-C-methyl-D-erythritol <=> 2-C-Methyl-D-erythritol 2,4-cyclodiphosphate. 2-Phospho-4-(cytidine 5'-diphospho)-2-C-methyl-D-erythritol <=> 2-C-Methyl-D-erythritol 2,4-cyclodiphosphate + CMP (R05637, EC 4.6.1.12). Catalysed by 2-C-methyl-D-erythritol 2,4-cyclodiphosphate synthase: ispF (Enr13x_47550).
Step 6: 2-C-Methyl-D-erythritol 2,4-cyclodiphosphate <=> 1-Hydroxy-2-methyl-2-butenyl 4-diphosphate. 2-C-Methyl-D-erythritol 2,4-cyclodiphosphate + 2 Reduced ferredoxin <=> 1-Hydroxy-2-methyl-2-butenyl 4-diphosphate + H2O + 2 Oxidized ferredoxin (R08689, EC 1.17.7.1). Catalysed by (E)-4-hydroxy-3-methylbut-2-enyl-diphosphate synthase: ispG (Enr13x_63210). Alternatively: 1-Hydroxy-2-methyl-2-butenyl 4-diphosphate + H2O + Oxidized flavodoxin <=> 2-C-Methyl-D-erythritol 2,4-cyclodiphosphate + Reduced flavodoxin (R10859, EC 1.17.7.3). Catalysed by (E)-4-hydroxy-3-methylbut-2-enyl-diphosphate synthase: ispG.
Step 7: 1-Hydroxy-2-methyl-2-butenyl 4-diphosphate <=> Isopentenyl diphosphate. 1-Hydroxy-2-methyl-2-butenyl 4-diphosphate + 2 Reduced ferredoxin + 2 H+ <=> Isopentenyl diphosphate + 2 Oxidized ferredoxin + H2O (R05884, EC 1.17.7.4). Catalysed by 4-hydroxy-3-methylbut-2-en-1-yl diphosphate reductase: ispH_1 (Enr13x_28320), ispH_2 (Enr13x_68410).
Step 8: Isopentenyl diphosphate <=> Dimethylallyl diphosphate. Reaction R01123. No gene is listed for this step.

Shikimate pathway, phosphoenolpyruvate + erythrose-4P => chorismate (module M00022, partly present):
Step 1: Phosphoenolpyruvate + D-Erythrose 4-phosphate <=> 2-Dehydro-3-deoxy-D-arabino-heptonate 7-phosphate. Phosphoenolpyruvate + D-Erythrose 4-phosphate + H2O <=> 2-Dehydro-3-deoxy-D-arabino-heptonate 7-phosphate + Orthophosphate (R01826, EC 2.5.1.54). Catalysed by 3-deoxy-7-phosphoheptulonate synthase: aroG (Enr13x_75400); 3-deoxy-7-phosphoheptulonate synthase: aroF (Enr13x_15630).
Step 2: 2-Dehydro-3-deoxy-D-arabino-heptonate 7-phosphate <=> 3-Dehydroquinate. 2-Dehydro-3-deoxy-D-arabino-heptonate 7-phosphate <=> 3-Dehydroquinate + Orthophosphate (R03083, EC 4.2.3.4). Catalysed by 3-dehydroquinate synthase: aroB_1 (Enr13x_02510), aroB_2 (Enr13x_63580).
Step 3: 3-Dehydroquinate <=> 3-Dehydroshikimate. Reaction R03084. No gene is listed for this step.
Step 4: 3-Dehydroshikimate <=> Shikimate. Shikimate + NADP+ <=> 3-Dehydroshikimate + NADPH + H+ (R02413, EC 1.1.1.25). Catalysed by shikimate dehydrogenase: aroE (Enr13x_13280).
Step 5: Shikimate <=> Shikimate 3-phosphate. ATP + Shikimate <=> ADP + Shikimate 3-phosphate (R02412, EC 2.7.1.71). Catalysed by shikimate kinase: aroL (Enr13x_15480).
Step 6: Shikimate 3-phosphate <=> 5-O-(1-Carboxyvinyl)-3-phosphoshikimate. Phosphoenolpyruvate + Shikimate 3-phosphate <=> Orthophosphate + 5-O-(1-Carboxyvinyl)-3-phosphoshikimate (R03460, EC 2.5.1.19). Catalysed by 3-phosphoshikimate 1-carboxyvinyltransferase: aroA (Enr13x_34030).
Step 7: 5-O-(1-Carboxyvinyl)-3-phosphoshikimate <=> Chorismate. 5-O-(1-Carboxyvinyl)-3-phosphoshikimate <=> Chorismate + Orthophosphate (R01714, EC 4.2.3.5). Catalysed by chorismate synthase: aroC (Enr13x_63730).

Threonine biosynthesis, aspartate => homoserine => threonine (module M00018, partly present):
Step 1: L-Aspartate <=> 4-Phospho-L-aspartate. Reaction R00480 (lysC), as in step 1 of module M00527.
Step 2: 4-Phospho-L-aspartate <=> L-Aspartate 4-semialdehyde. Reaction R02291 (asd), as in step 2 of module M00527.
Step 3: L-Aspartate 4-semialdehyde <=> L-Homoserine. L-Homoserine + NAD+ <=> L-Aspartate 4-semialdehyde + NADH + H+ (R01773, EC 1.1.1.3). Catalysed by homoserine dehydrogenase: hom (Enr13x_45820). Alternatively: L-Homoserine + NADP+ <=> L-Aspartate 4-semialdehyde + NADPH + H+ (R01775, EC 1.1.1.3). Catalysed by homoserine dehydrogenase: hom.
Step 4: L-Homoserine <=> O-Phospho-L-homoserine. Reaction R01771. No gene is listed for this step.
Step 5: O-Phospho-L-homoserine <=> L-Threonine. O-Phospho-L-homoserine + H2O <=> L-Threonine + Orthophosphate (R01466, EC 4.2.3.1). Catalysed by threonine synthase: thrC (Enr13x_72530).

Trehalose biosynthesis, D-glucose-1P => trehalose (module M00565, partly present):
Step 1: D-Glucose 1-phosphate <=> ADP-glucose. ATP + D-Glucose 1-phosphate <=> Diphosphate + ADP-glucose (R00948, EC 2.7.7.27). Catalysed by glucose-1-phosphate adenylyltransferase: glgC_1 (Enr13x_22800), glgC_2 (Enr13x_70460).
Step 2: ADP-glucose <=> Amylose. ADP-glucose + Amylose <=> ADP + Amylose (R02421, EC 2.4.1.21). Catalysed by starch synthase: glgA_2 (Enr13x_19260).
Step 3: Amylose <=> Starch (R02110, EC 2.4.1.18). Catalysed by 1,4-alpha-glucan branching enzyme: glgB (Enr13x_41750).
Step 4: Starch <=> Maltodextrin. Starch + n H2O <=> (n+1) Maltodextrin (R11261, EC 3.2.1.68). Catalysed by isoamylase: glgX_1 (Enr13x_38350), glgX_2 (Enr13x_59410), glgX_3 (Enr13x_74570).
Step 5: Maltodextrin <=> 1-alpha-D-[(1->4)-alpha-D-Glucosyl](n-1)-alpha-D-glucopyranoside. Reaction R01824. No gene is listed for this step.
Step 6: 1-alpha-D-[(1->4)-alpha-D-Glucosyl](n-1)-alpha-D-glucopyranoside <=> alpha,alpha-Trehalose. 1-alpha-D-[(1->4)-alpha-D-Glucosyl](n-1)-alpha-D-glucopyranoside + H2O <=> alpha,alpha-Trehalose + Maltodextrin (R11256, EC 3.2.1.141). Catalysed by maltooligosyltrehalose trehalohydrolase: treZ (Enr13x_10540).

Ornithine-ammonia cycle (module M00978, partly present):
Step 1: Ammonia <=> L-Glutamine. ATP + L-Glutamate + Ammonia <=> ADP + Orthophosphate + L-Glutamine (R00253, EC 6.3.1.2). Catalysed by glutamine synthetase: Enr13x_08140, glnII (Enr13x_73080).
Step 2: L-Glutamine <=> Carbamoyl phosphate. 2 ATP + L-Glutamine + HCO3- + H2O <=> 2 ADP + Orthophosphate + L-Glutamate + Carbamoyl phosphate (R00575, EC 6.3.5.5). Catalysed by carbamoyl-phosphate synthase large subunit: carB (Enr13x_44650); carbamoyl-phosphate synthase small subunit: carA (Enr13x_44510).
